KBase model GCF_000737325.1: Glutathione metabolism
Organism: Sandaracinus amylolyticus
6 reactions and 13 genes.
The model file names no subsystems; reactions are grouped by the subsystem or pathway that their identifiers have in BiGG, VMH, KEGG or MetaCyc, so a group may be only a fragment of its pathway.

1. gamma-L-Glutamyl-L-cysteine:glycine ligase (ADP-forming) (rxn00351_c0), EC 6.3.2.3
   ATP + Glycine + gamma-Glutamylcysteine -> ADP + Phosphate + GSH + H+  (cytosol)
   Genes: DB32_RS41575

2. Glutathione:hydrogen-peroxide oxidoreductase (rxn00205_c0), EC 1.11.1.9
   H2O2 + 2 GSH -> 2 H2O + Oxidized glutathione  (cytosol)
   Genes: DB32_RS43375

3. glutathione:NADP+ oxidoreductase (rxn00086_c0), EC 1.6.4.2, 1.8.1.7
   NADP + 2 GSH <-> NADPH + H+ + Oxidized glutathione  (cytosol)
   Genes: DB32_RS14625

4. glutathione gamma-glutamylaminopeptidase (rxn00350_c0), EC 2.3.2.2, 3.4.19.13
   H2O + GSH <-> L-Glutamate + Cys-Gly  (cytosol)
   Genes: DB32_RS41570

5. L-Glutamate:L-cysteine gamma-ligase (ADP-forming) (rxn00646_c0), EC 6.3.2.2
   ATP + L-Glutamate + L-Cysteine -> ADP + Phosphate + H+ + gamma-Glutamylcysteine  (cytosol)
   Genes: DB32_RS25750

6. L-cysteinylglycine dipeptidase (rxn00650_c0), EC 3.4.11.1, 3.4.11.2, 3.4.11.23
   H2O + Cys-Gly <-> Glycine + L-Cysteine  (cytosol)
   Genes: (DB32_RS41470 and DB32_RS18275) or (DB32_RS40280 and DB32_RS13260) or DB32_RS10795 or (DB32_RS43050 and DB32_RS33250) or DB32_RS13805 or DB32_RS13805